AGORA2 Helicobacter pylori Hp P 2: Exchange/demand reaction
Organism: Helicobacter pylori Hp P 2
125 reactions and 106 genes.
Reactions are grouped by the subsystem they have in other AGORA2 strains.

1. Demand for ATP, Cytosolic
   ATP + Water => ADP + proton + hydrogenphosphate  (cytoplasm)

2. DNA replication
   => DNA replication  (cytoplasm)
   Genes: AYS64_RS05575 and unknown gene and (AYS64_RS00450 or WP_000601561.1) and unknown genes and (AYS64_RS02755 or WP_001181967.1) and AYS64_RS07685 and AYS64_RS03315 and (AYS64_RS07895 or WP_000655375.1 or AYS64_RS00985 or AYS64_RS05805 or WP_001895970.1 or WP_000681507.1) and AYS64_RS03805 and unknown gene and AYS64_RS07310 and (WP_000482488.1 or AYS64_RS06575) and unknown genes and (WP_001151017.1 or AYS64_RS03735) and unknown genes and AYS64_RS02750 and unknown genes

3. Protein biosynthesis
   => Protein biosynthesis  (cytoplasm)
   Genes: AYS64_RS03325 and AYS64_RS06960 and AYS64_RS06925 and AYS64_RS05730 and AYS64_RS06620 and AYS64_RS01025 and AYS64_RS05655 and AYS64_RS06825 and AYS64_RS00120 and AYS64_RS06090 and AYS64_RS01975 and AYS64_RS06310 and AYS64_RS06845 and AYS64_RS06945 and AYS64_RS02400 and AYS64_RS08010 and AYS64_RS03060 and AYS64_RS06890 and AYS64_RS05115 and AYS64_RS06315 and AYS64_RS06915 and AYS64_RS00815 and AYS64_RS02625 and AYS64_RS06935 and AYS64_RS06570 and (AYS64_RS06020 or WP_001223473.1) and AYS64_RS06895 and AYS64_RS02815 and AYS64_RS05650 and unknown gene and AYS64_RS06950 and AYS64_RS06940 and AYS64_RS06880 and AYS64_RS01860 and AYS64_RS06885 and AYS64_RS01295 and AYS64_RS06850 and AYS64_RS06910 and unknown gene and AYS64_RS03010 and unknown gene and AYS64_RS03535 and AYS64_RS06875 and AYS64_RS06555 and AYS64_RS06580 and AYS64_RS06835 and AYS64_RS06965 and AYS64_RS05040 and AYS64_RS00780 and AYS64_RS06080 and AYS64_RS06930 and AYS64_RS01370 and AYS64_RS06300 and AYS64_RS06870 and AYS64_RS01855 and AYS64_RS06295 and AYS64_RS07580 and AYS64_RS01030 and AYS64_RS02705 and AYS64_RS06905 and AYS64_RS06275 and AYS64_RS06920 and AYS64_RS04380 and AYS64_RS04100 and AYS64_RS00155 and AYS64_RS06955 and AYS64_RS05100 and AYS64_RS01015 and AYS64_RS06900 and AYS64_RS00810 and AYS64_RS06345 and AYS64_RS06060 and AYS64_RS06320 and AYS64_RS07750 and AYS64_RS04645 and (WP_000561636.1 or AYS64_RS03855) and AYS64_RS06840

4. RNA transcription
   => RNA transcription  (cytoplasm)
   Genes: (AYS64_RS00835 or WP_000725887.1) and AYS64_RS03440 and AYS64_RS06830 and AYS64_RS03555 and AYS64_RS06305 and unknown genes and AYS64_RS06305 and (AYS64_RS07745 or WP_001112501.1) and unknown gene and AYS64_RS07400 and unknown gene and AYS64_RS06065

Boundary reactions, cytoplasm, leaves the system: 4-Hydroxy-benzyl alcohol; 5-deoxyribose; 5-Methylthio-D-ribose; S-Adenosyl-4-methylthio-2-oxobutanoate; Sodium; Biotin; 5-Deoxyadenosine; L-homocysteine.

Boundary reactions, cytoplasm, both ways: 4,5-dihydroxy-2,3-pentanedione; Produced biomass; Sulfur.

Boundary reactions, extracellular, both ways: 7-Aminoclonazepam; chenodeoxycholate; Acetate; Acetoacetate; Adenine; Adenosylcobalamin; 2-Oxoglutarate; L-alanine; L-alanyl-L-aspartate; L-alanyl-L-glutamine; L-alanyl-L-glutamate; L-alanylglycine; L-alanyl-L-histidine; L-alanyl-L-leucine; L-alanyl-L-threonine; 7-Amino Nitrozepam; L-arginine; L-asparagine; L-aspartate; Biotin; Butyrate; benzoate; Benzamide; calcium(2+); L-cysteinylglycine; Chloramphenicol; Cholate; Chloride; Carbon dioxide; Co2+; Cu2+; L-cysteine; Clonazepam; deoxycholic acid; laurate; glycochenodeoxycholate; Fe2+; Fe3+; Folate; Fumarate; D-Galactose; glycocholate; D-glucose; D-gluconate; L-glutamine; L-glutamate; Glycine; Glycyl-L-asparagine; Glycyl-L-aspartate; glycine betaine; Gly-Cys; Glycyl-L-glutamine; Glycyl-L-glutamate; Glycylleucine; Glycyl-L-methionine; Glycylphenylalanine; Glycylproline; Glycyl-L-tyrosine; proton; Water; Hydrogen sulfide; L-histidine; Hypoxanthine; L-isoleucine; potassium; L-lactate; L-leucine; L-lysine; L-malate; D-Methionine; L-methionine; L-methionyl-L-alanine; L-methionine-R-sulfoxide; L-Methionine Sulfoxide; magnesium; Mn2+; Menaquinone 8; Sodium; Nicotinamide; Nitrosochloramphenicol; Ammonium; nickel; Nitrite; Nitrazepam, Benzalin, Neozepam; O2; L-phenylalanine; Protoheme; hydrogenphosphate; Pimelate; (R)-Pantothenate; Diphosphate; L-proline; Putrescine; Pyridoxine; Pyruvate; Riboflavin; L-serine; sulfate; Spermidine; Succinate; Taurine; taurocholate; taurochenodeoxycholate; Taurodeoxycholic acid; Thiamin; Thymidine; tetradecanoate (n-C14:0); Urea; L-valine; Zinc.

Genes: AYS64_RS05575, AYS64_RS00450, WP_000601561.1, AYS64_RS02755, WP_001181967.1, AYS64_RS07685, AYS64_RS03315, AYS64_RS07895, WP_000655375.1, AYS64_RS00985, AYS64_RS05805, WP_001895970.1, WP_000681507.1, AYS64_RS03805, AYS64_RS07310, WP_000482488.1, AYS64_RS06575, WP_001151017.1, AYS64_RS03735, AYS64_RS02750, AYS64_RS03325, AYS64_RS06960, AYS64_RS06925, AYS64_RS05730, AYS64_RS06620, AYS64_RS01025, AYS64_RS05655, AYS64_RS06825, AYS64_RS00120, AYS64_RS06090, AYS64_RS01975, AYS64_RS06310, AYS64_RS06845, AYS64_RS06945, AYS64_RS02400, AYS64_RS08010, AYS64_RS03060, AYS64_RS06890, AYS64_RS05115, AYS64_RS06315, AYS64_RS06915, AYS64_RS00815, AYS64_RS02625, AYS64_RS06935, AYS64_RS06570, AYS64_RS06020, WP_001223473.1, AYS64_RS06895, AYS64_RS02815, AYS64_RS05650, AYS64_RS06950, AYS64_RS06940, AYS64_RS06880, AYS64_RS01860, AYS64_RS06885, AYS64_RS01295, AYS64_RS06850, AYS64_RS06910, AYS64_RS03010, AYS64_RS03535, AYS64_RS06875, AYS64_RS06555, AYS64_RS06580, AYS64_RS06835, AYS64_RS06965, AYS64_RS05040, AYS64_RS00780, AYS64_RS06080, AYS64_RS06930, AYS64_RS01370, AYS64_RS06300, AYS64_RS06870, AYS64_RS01855, AYS64_RS06295, AYS64_RS07580, AYS64_RS01030, AYS64_RS02705, AYS64_RS06905, AYS64_RS06275, AYS64_RS06920, AYS64_RS04380, AYS64_RS04100, AYS64_RS00155, AYS64_RS06955, AYS64_RS05100, AYS64_RS01015, AYS64_RS06900, AYS64_RS00810, AYS64_RS06345, AYS64_RS06060, AYS64_RS06320, AYS64_RS07750, AYS64_RS04645, WP_000561636.1, AYS64_RS03855, AYS64_RS06840, AYS64_RS00835, WP_000725887.1, AYS64_RS03440, AYS64_RS06830, AYS64_RS03555, AYS64_RS06305, AYS64_RS07745, WP_001112501.1, AYS64_RS07400, AYS64_RS06065